thiamine salvage IV (yeast) in an organism or community that the file does not name
Subsystem of bin_055 (David-Lee86/min-com-choc), a genome-scale metabolic model of an organism or community that the file does not name. It holds 7 reactions and 1 gene.

1. ATP:4-amino-5-hydroxymethyl-2-methylpyrimidine 5-phosphotransferase (OHMETPYRKIN-RXN)
   ATP + 4-amino-2-methyl-5-pyrimidinemethanol => H+ + ADP + 4-amino-2-methyl-5-(phosphooxymethyl)pyrimidine  (cytosol)
   Genes: bin_055_contig28_344342_346060_+

2. ATP:4-amino-2-methyl-5-phosphomethylpyrimidine phosphotransferase (PYRIMSYN3-RXN)
   4-amino-2-methyl-5-(phosphooxymethyl)pyrimidine + ATP => 4-amino-2-methyl-5-(diphosphooxymethyl)pyrimidine + ADP  (cytosol)
   Genes: bin_055_contig28_344342_346060_+

3. 2-Methyl-4-amino-5-hydroxymethylpyrimidine-diphosphate:4-methyl-5- (THI-P-SYN-RXN)
   4-methyl-5-(2-phosphooxyethyl)thiazole + 4-amino-2-methyl-5-(diphosphooxymethyl)pyrimidine + H+ => thiamine phosphate + diphosphate  (cytosol)

4. acid phosphatase (RXNQT-4191)
   thiamine phosphate + H2O => thiamine + phosphate  (cytosol)

5. Thiamin hydrolase (THIAMINASE-RXN)
   H2O + thiamine => H+ + 5-(2-hydroxyethyl)-4-methylthiazole + 4-amino-2-methyl-5-pyrimidinemethanol  (cytosol)
   Genes: bin_055_contig28_344342_346060_+

6. ATP:4-methyl-5-(2-hydroxyethyl)-thiazole 2-phosphotransferase (THIAZOLSYN3-RXN)
   ATP + 5-(2-hydroxyethyl)-4-methylthiazole => H+ + ADP + 4-methyl-5-(2-phosphooxyethyl)thiazole  (cytosol)

7. ATP:thiamin pyrophosphotransferase (THIAMIN-PYROPHOSPHOKINASE-RXN)
   thiamine + ATP => H+ + thiamine diphosphate + AMP  (cytosol)